Cysteine metabolism in Saccharomyces cerevisiae S288C
Subsystem of S. cerevisiae genome-scale model (Sophlechim/Modelagem-in-silico-de-plataformas-microbianas-em-escala-gen-mica), a genome-scale metabolic model of Saccharomyces cerevisiae S288C. It holds 10 reactions and 9 genes.

1. Homoserine O-acetyltransferase (MET2), EC 2.3.1.31
   acetyl-CoA_C23H38N7O17P3S + L-homoserine_C4H9NO3 <-> coenzyme A_C21H36N7O16P3S + O-acetyl-L-homoserine_C6H11NO4  (cytosol)
   Genes: MET2 [YNL277W]

2. Sulfate adenylyltransferase (MET3), EC 2.7.7.4
   ATP_C10H16N5O13P3 + sulfate_H2O4S -> 5'-adenylyl sulfate_C10H14N5O10PS + diphosphate_H4O7P2  (cytosol)
   Genes: MET3 [YJR010W]

3. Adenylyl-sulfate kinase (MET14), EC 2.7.1.25
   5'-adenylyl sulfate_C10H14N5O10PS + ATP_C10H16N5O13P3 -> 3'-phospho-5'-adenylyl sulfate_C10H15N5O13P2S + ADP_C10H15N5O10P2  (cytosol)
   Genes: MET14 [YKL001C]

4. Phosphoadenosine phosphosulfate reductase (MET16), EC 1.8.4.8
   3'-phospho-5'-adenylyl sulfate_C10H15N5O13P2S + thioredoxin dithiol_C6H9NO2S2R2 -> adenosine 3',5'-bisphosphate_C10H15N5O10P2 + thioredoxin disulfide_C6H7NO2S2R2 + sulfite_H2O3S  (cytosol)
   Genes: MET16 [YPR167C]

5. 3'(2'),5'-bisphosphate nucleotidase (MET22), EC 3.1.3.7
   adenosine 3',5'-bisphosphate_C10H15N5O10P2 -> AMP_C10H14N5O7P + phosphate_H3O4P  (cytosol)
   Genes: MET22 [YOL064C]

6. ADP-sulfurylase (APA1_3), EC 2.7.7.5
   ADP_C10H15N5O10P2 + sulfate_H2O4S <-> 5'-adenylyl sulfate_C10H14N5O10PS + phosphate_H3O4P  (cytosol)
   Genes: APA1 [YCL050C]

7. Sulfite reductase [NADPH] subunit beta (ECM17), EC 1.8.1.2
   3 NADPH_C21H30N7O17P3 + sulfite_H2O3S <-> H2S_H2S + 3 NADP(+)_C21H28N7O17P3  (cytosol)
   Genes: MET5 [YJR137C]

8. Sulfite reductase [NADPH] flavoprotein component (MET10), EC 1.8.1.2
   3 NADPH_C21H30N7O17P3 + sulfite_H2O3S <-> H2S_H2S + 3 NADP(+)_C21H28N7O17P3  (cytosol)
   Genes: MET10 [YFR030W]

9. Putative cysteine synthase (YGR012W), EC 2.5.1.47
   H2S_H2S + O-acetyl-L-serine_C5H9NO4 -> acetate_C2H4O2 + L-cysteine_C3H7NO2S  (cytosol)
   Genes: MCY1 [YGR012W]

10. Serine transacetylase (U48_), EC 2.3.1.30
   acetyl-CoA_C23H38N7O17P3S + L-serine_C3H7NO3 -> coenzyme A_C21H36N7O16P3S + O-acetyl-L-serine_C5H9NO4  (cytosol)

Genes: MET5, MET2, MET3, MET14, MET10, MCY1, MET22, MET16, APA1